One subsystem of blankName (saracardoso/Metabolic_Models), a genome-scale metabolic model of Homo sapiens: 4034 reactions and 586 genes (part 9 of 22).

1284. Transport of L-Cysteate, Diffusion
   L-cysteate [cytosol] -> L-cysteate [mitochondria]

1285. MAR06270
   prostaglandin F1alpha [cytosol] -> prostaglandin F1alpha [extracellular]
   Genes: SLC22A10
   Evidence: PMID 12883891, 12856180, 11023036, 1554704, 18021224, 4553030, 793184, 8725559, 8781017, 12739169
   MetaNetX MNXR106249 Closed in the default model.

1286. MAR06196
   glutathionyl-leukotriene C4 [cytosol] + HCO3- [cytosol] + prostaglandin F1alpha [extracellular] -> glutathionyl-leukotriene C4 [extracellular] + HCO3- [extracellular] + prostaglandin F1alpha [cytosol]
   Genes: SLCO1B1
   Evidence: PMID 14579113, 11076396
   MetaNetX MNXR106187 Closed in the default model.

1287. MAR06197
   HCO3- [cytosol] + prostaglandin F1alpha [extracellular] + S-glutathionyl-2-4-dinitrobenzene [cytosol] -> HCO3- [extracellular] + prostaglandin F1alpha [cytosol] + S-glutathionyl-2-4-dinitrobenzene [extracellular]
   Genes: SLCO1B1
   Evidence: PMID 14579113, 11076396
   MetaNetX MNXR106188 Closed in the default model.

1288. MAR06198
   HCO3- [cytosol] + prostaglandin F1alpha [extracellular] + S-glutathionyl-ethacrynic acid [cytosol] -> HCO3- [extracellular] + prostaglandin F1alpha [cytosol] + S-glutathionyl-ethacrynic acid [extracellular]
   Genes: SLCO1B1
   Evidence: PMID 14579113, 11076396
   MetaNetX MNXR106189 Closed in the default model.

1289. MAR01331
   prostaglandin D2 [cytosol] <-> prostaglandin D2 [endoplasmic reticulum]
   Rhea 50979, 50976

1290. MAR06262
   prostaglandin B2 [cytosol] -> prostaglandin B2 [extracellular]
   Genes: SLC22A10
   Evidence: PMID 12883891, 12856180, 11023036, 1554704, 18021224, 4553030, 793184, 8725559, 8781017, 12739169
   MetaNetX MNXR106241 Closed in the default model.

1291. MAR06172
   glutathionyl-leukotriene C4 [cytosol] + HCO3- [cytosol] + prostaglandin B2 [extracellular] -> glutathionyl-leukotriene C4 [extracellular] + HCO3- [extracellular] + prostaglandin B2 [cytosol]
   Genes: SLCO1B1
   Evidence: PMID 14579113, 11076396
   MetaNetX MNXR106163 Closed in the default model.

1292. MAR06173
   HCO3- [cytosol] + prostaglandin B2 [extracellular] + S-glutathionyl-2-4-dinitrobenzene [cytosol] -> HCO3- [extracellular] + prostaglandin B2 [cytosol] + S-glutathionyl-2-4-dinitrobenzene [extracellular]
   Genes: SLCO1B1
   Evidence: PMID 14579113, 11076396
   MetaNetX MNXR106164 Closed in the default model.

1293. MAR06174
   HCO3- [cytosol] + prostaglandin B2 [extracellular] + S-glutathionyl-ethacrynic acid [cytosol] -> HCO3- [extracellular] + prostaglandin B2 [cytosol] + S-glutathionyl-ethacrynic acid [extracellular]
   Genes: SLCO1B1
   Evidence: PMID 14579113, 11076396
   MetaNetX MNXR106165 Closed in the default model.

1294. MAR06256
   leukotriene F4 [cytosol] -> leukotriene F4 [extracellular]
   Genes: SLC22A10
   Evidence: PMID 12883891, 12856180, 11023036, 1554704, 18021224, 4553030, 793184, 8725559, 8781017, 12739169 Closed in the default model.

1295. MAR06157
   glutathionyl-leukotriene C4 [cytosol] + HCO3- [cytosol] + leukotriene F4 [extracellular] -> glutathionyl-leukotriene C4 [extracellular] + HCO3- [extracellular] + leukotriene F4 [cytosol]
   Genes: SLCO1B1
   Evidence: PMID 14579113, 11076396
   MetaNetX MNXR106148 Closed in the default model.

1296. MAR06158
   HCO3- [cytosol] + leukotriene F4 [extracellular] + S-glutathionyl-2-4-dinitrobenzene [cytosol] -> HCO3- [extracellular] + leukotriene F4 [cytosol] + S-glutathionyl-2-4-dinitrobenzene [extracellular]
   Genes: SLCO1B1
   Evidence: PMID 14579113, 11076396
   MetaNetX MNXR106149 Closed in the default model.

1297. MAR06159
   HCO3- [cytosol] + leukotriene F4 [extracellular] + S-glutathionyl-ethacrynic acid [cytosol] -> HCO3- [extracellular] + leukotriene F4 [cytosol] + S-glutathionyl-ethacrynic acid [extracellular]
   Genes: SLCO1B1
   Evidence: PMID 14579113, 11076396
   MetaNetX MNXR106150 Closed in the default model.

1298. MAR06255
   leukotriene B4 [cytosol] -> leukotriene B4 [extracellular]
   Genes: SLC22A10
   Evidence: PMID 12883891, 12856180, 11023036, 1554704, 18021224, 4553030, 793184, 8725559, 8781017, 12739169 Closed in the default model.

1299. MAR06151
   glutathionyl-leukotriene C4 [cytosol] + HCO3- [cytosol] + leukotriene B4 [extracellular] -> glutathionyl-leukotriene C4 [extracellular] + HCO3- [extracellular] + leukotriene B4 [cytosol]
   Genes: SLCO1B1
   Evidence: PMID 14579113, 11076396
   MetaNetX MNXR106142 Closed in the default model.

1300. MAR01104
   leukotriene B4 [cytosol] <-> leukotriene B4 [peroxisome]

1301. MAR08915
   leukotriene B4 [cytosol] <-> leukotriene B4 [endoplasmic reticulum]
   MetaNetX MNXR101045

1302. MAR06152
   HCO3- [cytosol] + leukotriene B4 [extracellular] + S-glutathionyl-2-4-dinitrobenzene [cytosol] -> HCO3- [extracellular] + leukotriene B4 [cytosol] + S-glutathionyl-2-4-dinitrobenzene [extracellular]
   Genes: SLCO1B1
   Evidence: PMID 14579113, 11076396
   MetaNetX MNXR106143 Closed in the default model.

1303. MAR06153
   HCO3- [cytosol] + leukotriene B4 [extracellular] + S-glutathionyl-ethacrynic acid [cytosol] -> HCO3- [extracellular] + leukotriene B4 [cytosol] + S-glutathionyl-ethacrynic acid [extracellular]
   Genes: SLCO1B1
   Evidence: PMID 14579113, 11076396
   MetaNetX MNXR106144 Closed in the default model.

1304. MAR04868
   malate [cytosol] + sulfite [mitochondria] -> malate [mitochondria] + sulfite [cytosol]
   Genes: SLC25A10
   Evidence: PMID 14598172, 10585886, 4424886, 4441366, 5099217, 8329439
   MetaNetX MNXR101348 Closed in the default model.

1305. MAR03951
   Na+ [cytosol] + sulfite [cytosol] <-> Na+ [extracellular] + sulfite [extracellular]

1306. Transport of Methylmalonate, Antiport with Sulphite
   methylmalonate [cytosol] + sulfite [extracellular] -> sulfite [cytosol] + methylmalonate [extracellular]
   Evidence: PMID 18213522 Closed in the default model.

1307. MAR04184, EC 1.8.2.1
   2 ferricytochrome C [mitochondria] + H2O [cytosol] + sulfite [cytosol] -> 2 ferrocytochrome C [mitochondria] + 2 H+ [cytosol] + sulfate [cytosol]
   Genes: SUOX
   Evidence: PMID 17459792
   KEGG R00528; MetaNetX MNXR106563 Closed in the default model.

1308. MAR04864
   succinate [cytosol] + sulfite [mitochondria] <-> succinate [mitochondria] + sulfite [cytosol]
   Genes: SLC25A10
   Evidence: PMID 14598172, 10585886, 4424886, 4441366, 5099217, 8329439
   MetaNetX MNXR105396

1309. Transport of L-Malate
   malate [extracellular] <-> malate [cytosol]
   MetaNetX MNXR101367

1310. MAR04862
   Pi [mitochondria] + succinate [cytosol] -> Pi [cytosol] + succinate [mitochondria]
   Genes: SLC25A10
   Evidence: PMID 14598172, 10585886, 4424886, 4441366, 5099217, 8329439
   MetaNetX MNXR104626 Closed in the default model.

1311. MAR04863
   succinate [cytosol] + sulfate [mitochondria] -> succinate [mitochondria] + sulfate [cytosol]
   Genes: SLC25A10
   Evidence: PMID 14598172, 10585886, 4424886, 4441366, 5099217, 8329439
   MetaNetX MNXR105395 Closed in the default model.

1312. MAR06987
   succinate [cytosol] <-> succinate [peroxisome]

1313. Transport of Kynurenic Acid
   AKG [cytosol] + 4-hydroxy-2-quinolinecarboxylic acid [extracellular] -> 4-hydroxy-2-quinolinecarboxylic acid [cytosol] + AKG [extracellular]
   Genes: SLC22A8 or SLC22A6 Closed in the default model.

1314. Transport of Kynurenic Acid
   4-hydroxy-2-quinolinecarboxylic acid [extracellular] <-> 4-hydroxy-2-quinolinecarboxylic acid [cytosol]

1315. Transport of Glutarate, Extracellular, Antiport
   AKG [extracellular] + Glutarate [cytosol] -> AKG [cytosol] + Glutarate [extracellular]
   Genes: SLC22A8 Closed in the default model.

1316. Transport by Oat1/Oat3 into Extracellular Space
   AKG [cytosol] + 5-hydroxytryptophol [extracellular] <-> 5-hydroxytryptophol [cytosol] + AKG [extracellular]
   Genes: SLC22A8 or SLC22A6
   Evidence: PMID 14737013

1317. MAR07951
   dehydroepiandrosterone sulfate [cytosol] <-> dehydroepiandrosterone sulfate [endoplasmic reticulum]
   MetaNetX MNXR97401

1318. Dhea Transport by ABCa11
   ATP [cytosol] + dehydroepiandrosterone sulfate [cytosol] + H2O [cytosol] -> ADP [cytosol] + dehydroepiandrosterone sulfate [extracellular] + H+ [cytosol] + Pi [cytosol]
   Genes: ABCC11 Closed in the default model.

1319. MAR06133
   dehydroepiandrosterone sulfate [extracellular] + glutathionyl-leukotriene C4 [cytosol] + HCO3- [cytosol] -> dehydroepiandrosterone sulfate [cytosol] + glutathionyl-leukotriene C4 [extracellular] + HCO3- [extracellular]
   Genes: SLCO1B1
   Evidence: PMID 14579113, 11076396
   MetaNetX MNXR106124 Closed in the default model.

1320. MAR06134
   dehydroepiandrosterone sulfate [extracellular] + HCO3- [cytosol] + S-glutathionyl-2-4-dinitrobenzene [cytosol] -> dehydroepiandrosterone sulfate [cytosol] + HCO3- [extracellular] + S-glutathionyl-2-4-dinitrobenzene [extracellular]
   Genes: SLCO1B1
   Evidence: PMID 14579113, 11076396
   MetaNetX MNXR106125 Closed in the default model.

1321. MAR06135
   dehydroepiandrosterone sulfate [extracellular] + HCO3- [cytosol] + S-glutathionyl-ethacrynic acid [cytosol] -> dehydroepiandrosterone sulfate [cytosol] + HCO3- [extracellular] + S-glutathionyl-ethacrynic acid [extracellular]
   Genes: SLCO1B1
   Evidence: PMID 14579113, 11076396
   MetaNetX MNXR106126 Closed in the default model.

1322. MAR06249
   dehydroepiandrosterone sulfate [extracellular] -> dehydroepiandrosterone sulfate [cytosol]
   Genes: ABCC11 or SLCO2B1
   Evidence: PMID 12883891, 12856180, 11023036, 1554704, 18021224, 4553030, 793184, 8725559, 8781017, 12739169
   MetaNetX MNXR97397

1323. MAR08847
   dehydroepiandrosterone sulfate [extracellular] + HCO3- [cytosol] -> dehydroepiandrosterone sulfate [cytosol] + HCO3- [extracellular]
   Genes: SLCO1A2 or SLCO1B3 or SLCO1B1 or SLCO2B1
   MetaNetX MNXR97398 Closed in the default model.

1324. MAR06053
   (R)-3-hydroxybutanoate [cytosol] + retinoate [extracellular] -> (R)-3-hydroxybutanoate [extracellular] + retinoate [cytosol]
   Genes: SLC16A8 or SLC16A6 or SLC16A7 or SLC16A3 or SLC16A1 or SLC16A4 or SLC16A5
   Evidence: PMID 12739169
   MetaNetX MNXR106034 Closed in the default model.

1325. MAR04977
   acetoacetate [cytosol] + H+ [cytosol] -> acetoacetate [mitochondria] + H+ [mitochondria]
   Genes: SLC16A1
   Evidence: PMID 12739169, 18305372
   MetaNetX MNXR95207

1326. Acetoacetate Intracellular Transport Unknown Mechanism, EC 2.3.1.16
   acetoacetate [cytosol] -> acetoacetate [peroxisome]
   Rhea 29754, 29751; MetaNetX MNXR95208 Closed in the default model.

1327. MAR05016
   (R)-3-hydroxybutanoate [cytosol] + H+ [cytosol] -> (R)-3-hydroxybutanoate [mitochondria] + H+ [mitochondria]
   Genes: SLC16A1
   Evidence: PMID 12739169, 18305372
   MetaNetX MNXR96249

1328. MAR05015
   (R)-3-hydroxybutanoate [mitochondria] + H+ [inner mitochondria] -> (R)-3-hydroxybutanoate [cytosol] + H+ [mitochondria]
   MetaNetX MNXR96249

1329. MAR04738
   2-aminoadipate 6-semialdehyde [cytosol] + L-2-aminoadipate [mitochondria] <-> 2-aminoadipate 6-semialdehyde [mitochondria] + L-2-aminoadipate [cytosol]
   MetaNetX MNXR106331

1330. Transport of L-2-Aminoadipate
   L-2-aminoadipate [extracellular] <-> L-2-aminoadipate [cytosol]

1331. MAR05442
   ATP [cytosol] + GSH [cytosol] + H2O [cytosol] -> ADP [cytosol] + GSH [extracellular] + H+ [cytosol] + Pi [cytosol]
   Genes: ABCC5
   Rhea 29788, 29787; MetaNetX MNXR100447

1332. MAR06218
   arachidonate [extracellular] + GSH [cytosol] + HCO3- [cytosol] -> arachidonate [cytosol] + GSH [extracellular] + HCO3- [extracellular]
   Genes: SLCO2A1
   Evidence: PMID 11076394, 11076396, 14579113
   MetaNetX MNXR106210 Closed in the default model.

1333. MAR00411
   arachidonate [cytosol] + ATP [cytosol] + H2O [cytosol] -> ADP [cytosol] + arachidonate [extracellular] + H+ [cytosol] + Pi [cytosol]
   Genes: ABCA1
   Evidence: PMID 16858612
   MetaNetX MNXR105486 Closed in the default model.

1334. MAR00408
   arachidonate [extracellular] -> arachidonate [cytosol]
   Genes: SLC27A6 or FABP3 or SLC27A1 or CD36 or SLC27A3 or FABP2 or FABP1 or FABP7 or FABP5 or SLC27A4 or FABP6 or FABP4 or FABP12 or FABP9
   Evidence: PMID 12883891, 12856180, 11023036, 1554704, 18021224, 4553030, 793184, 8725559, 8781017, 12739169
   MetaNetX MNXR95918 Closed in the default model.

1335. MAR00984
   arachidonate [cytosol] <-> arachidonate [nucleus]

1336. Intracellular Transport
   arachidonate [cytosol] -> arachidonate [endoplasmic reticulum]
   MetaNetX MNXR95918 Closed in the default model.

1337. ATP-Binding Cassette (ABC) Tcdb:3.A.1.203.3
   arachidonate [cytosol] + ATP [cytosol] + H2O [cytosol] -> ADP [cytosol] + arachidonate [peroxisome] + H+ [cytosol] + Pi [cytosol]
   Genes: ABCD1
   Evidence: PMID 18619829
   MetaNetX MNXR105486

1338. MAR06123
   arachidonate [extracellular] + glutathionyl-leukotriene C4 [cytosol] + HCO3- [cytosol] -> arachidonate [cytosol] + glutathionyl-leukotriene C4 [extracellular] + HCO3- [extracellular]
   Genes: SLCO1B1
   Evidence: PMID 14579113, 11076396
   MetaNetX MNXR106115 Closed in the default model.

1339. MAR06124
   arachidonate [extracellular] + HCO3- [cytosol] + S-glutathionyl-2-4-dinitrobenzene [cytosol] -> arachidonate [cytosol] + HCO3- [extracellular] + S-glutathionyl-2-4-dinitrobenzene [extracellular]
   Genes: SLCO1B1
   Evidence: PMID 14579113, 11076396
   MetaNetX MNXR106116 Closed in the default model.

1340. MAR06125
   arachidonate [extracellular] + HCO3- [cytosol] + S-glutathionyl-ethacrynic acid [cytosol] -> arachidonate [cytosol] + HCO3- [extracellular] + S-glutathionyl-ethacrynic acid [extracellular]
   Genes: SLCO1B1
   Evidence: PMID 14579113, 11076396
   MetaNetX MNXR106117 Closed in the default model.

1341. MAR08943, EC 6.2.1.-
   arachidonate [extracellular] + Na+ [extracellular] -> arachidonate [cytosol] + Na+ [cytosol]
   Genes: SLC27A6 or SLC27A1 or SLC27A3 or SLC27A4
   MetaNetX MNXR99456 Closed in the default model.

1342. Arachidonate (N-C18:1) Transport by FATP
   arachidonate [extracellular] + ATP [cytosol] + CoA [cytosol] -> AMP [cytosol] + arachidonyl-CoA [cytosol] + PPi [cytosol]
   Genes: SLC27A1 or SLC27A4

1343. MAR03014
   arachidonyl-CoA [cytosol] + ATP [cytosol] + H2O [cytosol] -> ADP [cytosol] + arachidonyl-CoA [peroxisome] + H+ [cytosol] + Pi [cytosol]
   Genes: IDH3G or PDZD4 or ABCD1 or SLC6A8 or PNCK or DUSP9 or SSR4 or SRPK3 or BCAP31 or PLXNB3 or L1CAM
   Evidence: PMID 18619829
   MetaNetX MNXR106315 Closed in the default model.

1344. Fatty Acid Intracellular Transport, EC 2.3.1.21
   arachidonyl-CoA [cytosol] -> arachidonyl-CoA [peroxisome]
   MetaNetX MNXR95917 Closed in the default model.

1345. MAR06219
   GSH [cytosol] + HCO3- [cytosol] + LTD4 [extracellular] -> GSH [extracellular] + HCO3- [extracellular] + LTD4 [cytosol]
   Genes: SLCO2A1
   Evidence: PMID 11076394, 11076396, 14579113
   MetaNetX MNXR106211 Closed in the default model.

1346. MAR06251
   LTD4 [cytosol] -> LTD4 [extracellular]
   Evidence: PMID 12883891, 12856180, 11023036, 1554704, 18021224, 4553030, 793184, 8725559, 8781017, 12739169 Closed in the default model.

1347. MAR06140
   HCO3- [cytosol] + LTD4 [extracellular] + S-glutathionyl-2-4-dinitrobenzene [cytosol] -> HCO3- [extracellular] + LTD4 [cytosol] + S-glutathionyl-2-4-dinitrobenzene [extracellular]
   Genes: SLCO1B1
   Evidence: PMID 14579113, 11076396
   MetaNetX MNXR106131 Closed in the default model.

1348. MAR08553
   LTD4 [cytosol] <-> LTD4 [endoplasmic reticulum]
   MetaNetX MNXR101047

1349. MAR06141
   HCO3- [cytosol] + LTD4 [extracellular] + S-glutathionyl-ethacrynic acid [cytosol] -> HCO3- [extracellular] + LTD4 [cytosol] + S-glutathionyl-ethacrynic acid [extracellular]
   Genes: SLCO1B1
   Evidence: PMID 14579113, 11076396
   MetaNetX MNXR106132 Closed in the default model.

1350. MAR06221
   GSH [cytosol] + HCO3- [cytosol] + leukotriene A4 [extracellular] -> GSH [extracellular] + HCO3- [extracellular] + leukotriene A4 [cytosol]
   Genes: SLCO2A1
   Evidence: PMID 11076394, 11076396, 14579113
   MetaNetX MNXR106213 Closed in the default model.

1351. MAR06254
   leukotriene A4 [cytosol] -> leukotriene A4 [extracellular]
   Genes: SLC22A10
   Evidence: PMID 12883891, 12856180, 11023036, 1554704, 18021224, 4553030, 793184, 8725559, 8781017, 12739169 Closed in the default model.

1352. MAR06148
   glutathionyl-leukotriene C4 [cytosol] + HCO3- [cytosol] + leukotriene A4 [extracellular] -> glutathionyl-leukotriene C4 [extracellular] + HCO3- [extracellular] + leukotriene A4 [cytosol]
   Genes: SLCO1B1
   Evidence: PMID 14579113, 11076396
   MetaNetX MNXR106139 Closed in the default model.

1353. MAR01094
   leukotriene A4 [cytosol] <-> leukotriene A4 [nucleus]

1354. MAR08914
   leukotriene A4 [cytosol] <-> leukotriene A4 [endoplasmic reticulum]
   MetaNetX MNXR101044

1355. MAR06149
   HCO3- [cytosol] + leukotriene A4 [extracellular] + S-glutathionyl-2-4-dinitrobenzene [cytosol] -> HCO3- [extracellular] + leukotriene A4 [cytosol] + S-glutathionyl-2-4-dinitrobenzene [extracellular]
   Genes: SLCO1B1
   Evidence: PMID 14579113, 11076396
   MetaNetX MNXR106140 Closed in the default model.

1356. MAR06150
   HCO3- [cytosol] + leukotriene A4 [extracellular] + S-glutathionyl-ethacrynic acid [cytosol] -> HCO3- [extracellular] + leukotriene A4 [cytosol] + S-glutathionyl-ethacrynic acid [extracellular]
   Genes: SLCO1B1
   Evidence: PMID 14579113, 11076396
   MetaNetX MNXR106141 Closed in the default model.

1357. MAR06224
   GSH [cytosol] + HCO3- [cytosol] + prostaglandin A1 [extracellular] -> GSH [extracellular] + HCO3- [extracellular] + prostaglandin A1 [cytosol]
   Genes: SLCO2A1
   Evidence: PMID 11076394, 11076396, 14579113
   MetaNetX MNXR106216 Closed in the default model.

1358. MAR06259
   prostaglandin A1 [cytosol] <-> prostaglandin A1 [extracellular]
   Genes: SLC22A10
   Evidence: PMID 12883891, 12856180, 11023036, 1554704, 18021224, 4553030, 793184, 8725559, 8781017, 12739169
   MetaNetX MNXR106238

1359. MAR06163
   glutathionyl-leukotriene C4 [cytosol] + HCO3- [cytosol] + prostaglandin A1 [extracellular] -> glutathionyl-leukotriene C4 [extracellular] + HCO3- [extracellular] + prostaglandin A1 [cytosol]
   Genes: SLCO1B1
   Evidence: PMID 14579113, 11076396
   MetaNetX MNXR106154 Closed in the default model.

1360. MAR06164
   HCO3- [cytosol] + prostaglandin A1 [extracellular] + S-glutathionyl-2-4-dinitrobenzene [cytosol] -> HCO3- [extracellular] + prostaglandin A1 [cytosol] + S-glutathionyl-2-4-dinitrobenzene [extracellular]
   Genes: SLCO1B1
   Evidence: PMID 14579113, 11076396
   MetaNetX MNXR106155 Closed in the default model.

1361. MAR06165
   HCO3- [cytosol] + prostaglandin A1 [extracellular] + S-glutathionyl-ethacrynic acid [cytosol] -> HCO3- [extracellular] + prostaglandin A1 [cytosol] + S-glutathionyl-ethacrynic acid [extracellular]
   Genes: SLCO1B1
   Evidence: PMID 14579113, 11076396
   MetaNetX MNXR106156 Closed in the default model.

1362. MAR06226
   GSH [cytosol] + HCO3- [cytosol] + prostaglandin B1 [extracellular] -> GSH [extracellular] + HCO3- [extracellular] + prostaglandin B1 [cytosol]
   Genes: SLCO2A1
   Evidence: PMID 11076394, 11076396, 14579113
   MetaNetX MNXR106218 Closed in the default model.

1363. MAR06261
   prostaglandin B1 [cytosol] -> prostaglandin B1 [extracellular]
   Genes: SLC22A10
   Evidence: PMID 12883891, 12856180, 11023036, 1554704, 18021224, 4553030, 793184, 8725559, 8781017, 12739169
   MetaNetX MNXR106240 Closed in the default model.

1364. MAR06169
   glutathionyl-leukotriene C4 [cytosol] + HCO3- [cytosol] + prostaglandin B1 [extracellular] -> glutathionyl-leukotriene C4 [extracellular] + HCO3- [extracellular] + prostaglandin B1 [cytosol]
   Genes: SLCO1B1
   Evidence: PMID 14579113, 11076396
   MetaNetX MNXR106160 Closed in the default model.

1365. MAR06170
   HCO3- [cytosol] + prostaglandin B1 [extracellular] + S-glutathionyl-2-4-dinitrobenzene [cytosol] -> HCO3- [extracellular] + prostaglandin B1 [cytosol] + S-glutathionyl-2-4-dinitrobenzene [extracellular]
   Genes: SLCO1B1
   Evidence: PMID 14579113, 11076396
   MetaNetX MNXR106161 Closed in the default model.

1366. MAR06171
   HCO3- [cytosol] + prostaglandin B1 [extracellular] + S-glutathionyl-ethacrynic acid [cytosol] -> HCO3- [extracellular] + prostaglandin B1 [cytosol] + S-glutathionyl-ethacrynic acid [extracellular]
   Genes: SLCO1B1
   Evidence: PMID 14579113, 11076396
   MetaNetX MNXR106162 Closed in the default model.

1367. MAR06228
   GSH [cytosol] + HCO3- [cytosol] + prostaglandin C1 [extracellular] -> GSH [extracellular] + HCO3- [extracellular] + prostaglandin C1 [cytosol]
   Genes: SLCO2A1
   Evidence: PMID 11076394, 11076396, 14579113
   MetaNetX MNXR106220 Closed in the default model.

1368. MAR06263
   prostaglandin C1 [cytosol] -> prostaglandin C1 [extracellular]
   Genes: SLC22A10
   Evidence: PMID 12883891, 12856180, 11023036, 1554704, 18021224, 4553030, 793184, 8725559, 8781017, 12739169
   MetaNetX MNXR106242 Closed in the default model.

1369. MAR06175
   glutathionyl-leukotriene C4 [cytosol] + HCO3- [cytosol] + prostaglandin C1 [extracellular] -> glutathionyl-leukotriene C4 [extracellular] + HCO3- [extracellular] + prostaglandin C1 [cytosol]
   Genes: SLCO1B1
   Evidence: PMID 14579113, 11076396
   MetaNetX MNXR106166 Closed in the default model.

1370. MAR06176
   HCO3- [cytosol] + prostaglandin C1 [extracellular] + S-glutathionyl-2-4-dinitrobenzene [cytosol] -> HCO3- [extracellular] + prostaglandin C1 [cytosol] + S-glutathionyl-2-4-dinitrobenzene [extracellular]
   Genes: SLCO1B1
   Evidence: PMID 14579113, 11076396
   MetaNetX MNXR106167 Closed in the default model.

1371. MAR06177
   HCO3- [cytosol] + prostaglandin C1 [extracellular] + S-glutathionyl-ethacrynic acid [cytosol] -> HCO3- [extracellular] + prostaglandin C1 [cytosol] + S-glutathionyl-ethacrynic acid [extracellular]
   Genes: SLCO1B1
   Evidence: PMID 14579113, 11076396
   MetaNetX MNXR106168 Closed in the default model.

1372. MAR06229
   GSH [cytosol] + HCO3- [cytosol] + prostaglandin C2 [extracellular] -> GSH [extracellular] + HCO3- [extracellular] + prostaglandin C2 [cytosol]
   Genes: SLCO2A1
   Evidence: PMID 11076394, 11076396, 14579113
   MetaNetX MNXR106221 Closed in the default model.

1373. MAR06264
   prostaglandin C2 [cytosol] -> prostaglandin C2 [extracellular]
   Genes: SLC22A10
   Evidence: PMID 12883891, 12856180, 11023036, 1554704, 18021224, 4553030, 793184, 8725559, 8781017, 12739169
   MetaNetX MNXR106243 Closed in the default model.

1374. MAR06178
   glutathionyl-leukotriene C4 [cytosol] + HCO3- [cytosol] + prostaglandin C2 [extracellular] -> glutathionyl-leukotriene C4 [extracellular] + HCO3- [extracellular] + prostaglandin C2 [cytosol]
   Genes: SLCO1B1
   Evidence: PMID 14579113, 11076396
   MetaNetX MNXR106169 Closed in the default model.

1375. MAR06179
   HCO3- [cytosol] + prostaglandin C2 [extracellular] + S-glutathionyl-2-4-dinitrobenzene [cytosol] -> HCO3- [extracellular] + prostaglandin C2 [cytosol] + S-glutathionyl-2-4-dinitrobenzene [extracellular]
   Genes: SLCO1B1
   Evidence: PMID 14579113, 11076396
   MetaNetX MNXR106170 Closed in the default model.

1376. MAR06180
   HCO3- [cytosol] + prostaglandin C2 [extracellular] + S-glutathionyl-ethacrynic acid [cytosol] -> HCO3- [extracellular] + prostaglandin C2 [cytosol] + S-glutathionyl-ethacrynic acid [extracellular]
   Genes: SLCO1B1
   Evidence: PMID 14579113, 11076396
   MetaNetX MNXR106171 Closed in the default model.

1377. MAR06230
   GSH [cytosol] + HCO3- [cytosol] + prostaglandin D1 [extracellular] -> GSH [extracellular] + HCO3- [extracellular] + prostaglandin D1 [cytosol]
   Genes: SLCO2A1
   Evidence: PMID 11076394, 11076396, 14579113
   MetaNetX MNXR106222 Closed in the default model.

1378. MAR06265
   prostaglandin D1 [cytosol] -> prostaglandin D1 [extracellular]
   Genes: SLC22A10
   Evidence: PMID 12883891, 12856180, 11023036, 1554704, 18021224, 4553030, 793184, 8725559, 8781017, 12739169
   MetaNetX MNXR106244 Closed in the default model.

1379. MAR06181
   glutathionyl-leukotriene C4 [cytosol] + HCO3- [cytosol] + prostaglandin D1 [extracellular] -> glutathionyl-leukotriene C4 [extracellular] + HCO3- [extracellular] + prostaglandin D1 [cytosol]
   Genes: SLCO1B1
   Evidence: PMID 14579113, 11076396
   MetaNetX MNXR106172 Closed in the default model.

1380. MAR06182
   HCO3- [cytosol] + prostaglandin D1 [extracellular] + S-glutathionyl-2-4-dinitrobenzene [cytosol] -> HCO3- [extracellular] + prostaglandin D1 [cytosol] + S-glutathionyl-2-4-dinitrobenzene [extracellular]
   Genes: SLCO1B1
   Evidence: PMID 14579113, 11076396
   MetaNetX MNXR106173 Closed in the default model.

1381. MAR06183
   HCO3- [cytosol] + prostaglandin D1 [extracellular] + S-glutathionyl-ethacrynic acid [cytosol] -> HCO3- [extracellular] + prostaglandin D1 [cytosol] + S-glutathionyl-ethacrynic acid [extracellular]
   Genes: SLCO1B1
   Evidence: PMID 14579113, 11076396
   MetaNetX MNXR106174 Closed in the default model.

1382. MAR06232
   GSH [cytosol] + HCO3- [cytosol] + prostaglandin D3 [extracellular] -> GSH [extracellular] + HCO3- [extracellular] + prostaglandin D3 [cytosol]
   Genes: SLCO2A1
   Evidence: PMID 11076394, 11076396, 14579113
   MetaNetX MNXR106224 Closed in the default model.

1383. MAR06267
   prostaglandin D3 [cytosol] -> prostaglandin D3 [extracellular]
   Genes: SLC22A10
   Evidence: PMID 12883891, 12856180, 11023036, 1554704, 18021224, 4553030, 793184, 8725559, 8781017, 12739169
   MetaNetX MNXR106246 Closed in the default model.

1384. MAR06187
   glutathionyl-leukotriene C4 [cytosol] + HCO3- [cytosol] + prostaglandin D3 [extracellular] -> glutathionyl-leukotriene C4 [extracellular] + HCO3- [extracellular] + prostaglandin D3 [cytosol]
   Genes: SLCO1B1
   Evidence: PMID 14579113, 11076396
   MetaNetX MNXR106178 Closed in the default model.

1385. MAR06188
   HCO3- [cytosol] + prostaglandin D3 [extracellular] + S-glutathionyl-2-4-dinitrobenzene [cytosol] -> HCO3- [extracellular] + prostaglandin D3 [cytosol] + S-glutathionyl-2-4-dinitrobenzene [extracellular]
   Genes: SLCO1B1
   Evidence: PMID 14579113, 11076396
   MetaNetX MNXR106179 Closed in the default model.

1386. MAR06189
   HCO3- [cytosol] + prostaglandin D3 [extracellular] + S-glutathionyl-ethacrynic acid [cytosol] -> HCO3- [extracellular] + prostaglandin D3 [cytosol] + S-glutathionyl-ethacrynic acid [extracellular]
   Genes: SLCO1B1
   Evidence: PMID 14579113, 11076396
   MetaNetX MNXR106180 Closed in the default model.

1387. MAR06233
   GSH [cytosol] + HCO3- [cytosol] + prostaglandin E1 [extracellular] -> GSH [extracellular] + HCO3- [extracellular] + prostaglandin E1 [cytosol]
   Genes: SLCO2A1
   Evidence: PMID 11076394, 11076396, 14579113
   MetaNetX MNXR106225 Closed in the default model.

1388. MAR08934
   ATP [cytosol] + H2O [cytosol] + prostaglandin E1 [cytosol] -> ADP [cytosol] + H+ [cytosol] + Pi [cytosol] + prostaglandin E1 [extracellular]
   Genes: ABCC4
   MetaNetX MNXR103200 Closed in the default model.

1389. MAR06190
   glutathionyl-leukotriene C4 [cytosol] + HCO3- [cytosol] + prostaglandin E1 [extracellular] -> glutathionyl-leukotriene C4 [extracellular] + HCO3- [extracellular] + prostaglandin E1 [cytosol]
   Genes: SLCO1B1
   Evidence: PMID 14579113, 11076396
   MetaNetX MNXR106181 Closed in the default model.

1390. MAR06191
   HCO3- [cytosol] + prostaglandin E1 [extracellular] + S-glutathionyl-2-4-dinitrobenzene [cytosol] -> HCO3- [extracellular] + prostaglandin E1 [cytosol] + S-glutathionyl-2-4-dinitrobenzene [extracellular]
   Genes: SLCO1B1
   Evidence: PMID 14579113, 11076396
   MetaNetX MNXR106182 Closed in the default model.

1391. MAR06192
   HCO3- [cytosol] + prostaglandin E1 [extracellular] + S-glutathionyl-ethacrynic acid [cytosol] -> HCO3- [extracellular] + prostaglandin E1 [cytosol] + S-glutathionyl-ethacrynic acid [extracellular]
   Genes: SLCO1B1
   Evidence: PMID 14579113, 11076396
   MetaNetX MNXR106183 Closed in the default model.

1392. MAR06268
   prostaglandin E1 [extracellular] -> prostaglandin E1 [cytosol]
   Genes: SLCO2A1 or SLCO3A1
   Evidence: PMID 12883891, 12856180, 11023036, 1554704, 18021224, 4553030, 793184, 8725559, 8781017, 12739169
   Rhea 50981, 50980; MetaNetX MNXR106247

1393. MAR08933
   HCO3- [cytosol] + prostaglandin E1 [extracellular] -> HCO3- [extracellular] + prostaglandin E1 [cytosol]
   Genes: SLCO2A1
   MetaNetX MNXR103199 Closed in the default model.

1394. MAR06236
   GSH [cytosol] + HCO3- [cytosol] + prostaglandin F2alpha [extracellular] -> GSH [extracellular] + HCO3- [extracellular] + prostaglandin F2alpha [cytosol]
   Genes: SLCO2A1
   Evidence: PMID 11076394, 11076396, 14579113
   MetaNetX MNXR106228 Closed in the default model.

1395. MAR06237
   GSH [cytosol] + HCO3- [cytosol] + prostaglandin F2beta [extracellular] -> GSH [extracellular] + HCO3- [extracellular] + prostaglandin F2beta [cytosol]
   Genes: SLCO2A1
   Evidence: PMID 11076394, 11076396, 14579113
   MetaNetX MNXR106229 Closed in the default model.

1396. MAR06271
   prostaglandin F2beta [cytosol] -> prostaglandin F2beta [extracellular]
   Genes: SLC22A10
   Evidence: PMID 12883891, 12856180, 11023036, 1554704, 18021224, 4553030, 793184, 8725559, 8781017, 12739169
   MetaNetX MNXR106250 Closed in the default model.

1397. MAR06202
   glutathionyl-leukotriene C4 [cytosol] + HCO3- [cytosol] + prostaglandin F2beta [extracellular] -> glutathionyl-leukotriene C4 [extracellular] + HCO3- [extracellular] + prostaglandin F2beta [cytosol]
   Genes: SLCO1B1
   Evidence: PMID 14579113, 11076396
   MetaNetX MNXR106193 Closed in the default model.

1398. MAR06203
   HCO3- [cytosol] + prostaglandin F2beta [extracellular] + S-glutathionyl-2-4-dinitrobenzene [cytosol] -> HCO3- [extracellular] + prostaglandin F2beta [cytosol] + S-glutathionyl-2-4-dinitrobenzene [extracellular]
   Genes: SLCO1B1
   Evidence: PMID 14579113, 11076396
   MetaNetX MNXR106194 Closed in the default model.

1399. MAR06204
   HCO3- [cytosol] + prostaglandin F2beta [extracellular] + S-glutathionyl-ethacrynic acid [cytosol] -> HCO3- [extracellular] + prostaglandin F2beta [cytosol] + S-glutathionyl-ethacrynic acid [extracellular]
   Genes: SLCO1B1
   Evidence: PMID 14579113, 11076396
   MetaNetX MNXR106195 Closed in the default model.

1400. MAR06238
   GSH [cytosol] + HCO3- [cytosol] + prostaglandin G2 [extracellular] -> GSH [extracellular] + HCO3- [extracellular] + prostaglandin G2 [cytosol]
   Genes: SLCO2A1
   Evidence: PMID 11076394, 11076396, 14579113
   MetaNetX MNXR106230 Closed in the default model.

1401. MAR06272
   prostaglandin G2 [cytosol] -> prostaglandin G2 [extracellular]
   Genes: SLC22A10
   Evidence: PMID 12883891, 12856180, 11023036, 1554704, 18021224, 4553030, 793184, 8725559, 8781017, 12739169
   MetaNetX MNXR106251 Closed in the default model.

1402. MAR06205
   glutathionyl-leukotriene C4 [cytosol] + HCO3- [cytosol] + prostaglandin G2 [extracellular] -> glutathionyl-leukotriene C4 [extracellular] + HCO3- [extracellular] + prostaglandin G2 [cytosol]
   Genes: SLCO1B1
   Evidence: PMID 14579113, 11076396
   MetaNetX MNXR106196 Closed in the default model.

1403. MAR01306
   prostaglandin G2 [cytosol] -> prostaglandin G2 [endoplasmic reticulum] Closed in the default model.

1404. MAR06206
   HCO3- [cytosol] + prostaglandin G2 [extracellular] + S-glutathionyl-2-4-dinitrobenzene [cytosol] -> HCO3- [extracellular] + prostaglandin G2 [cytosol] + S-glutathionyl-2-4-dinitrobenzene [extracellular]
   Genes: SLCO1B1
   Evidence: PMID 14579113, 11076396
   MetaNetX MNXR106197 Closed in the default model.

1405. MAR06207
   HCO3- [cytosol] + prostaglandin G2 [extracellular] + S-glutathionyl-ethacrynic acid [cytosol] -> HCO3- [extracellular] + prostaglandin G2 [cytosol] + S-glutathionyl-ethacrynic acid [extracellular]
   Genes: SLCO1B1
   Evidence: PMID 14579113, 11076396
   MetaNetX MNXR106198 Closed in the default model.

1406. MAR06239
   GSH [cytosol] + HCO3- [cytosol] + prostaglandin H2 [extracellular] -> GSH [extracellular] + HCO3- [extracellular] + prostaglandin H2 [cytosol]
   Genes: SLCO2A1
   Evidence: PMID 11076394, 11076396, 14579113
   MetaNetX MNXR106231 Closed in the default model.

1407. MAR06273
   prostaglandin H2 [cytosol] -> prostaglandin H2 [extracellular]
   Genes: SLC22A10
   Evidence: PMID 12883891, 12856180, 11023036, 1554704, 18021224, 4553030, 793184, 8725559, 8781017, 12739169
   MetaNetX MNXR106252 Closed in the default model.

1408. MAR06208
   glutathionyl-leukotriene C4 [cytosol] + HCO3- [cytosol] + prostaglandin H2 [extracellular] -> glutathionyl-leukotriene C4 [extracellular] + HCO3- [extracellular] + prostaglandin H2 [cytosol]
   Genes: SLCO1B1
   Evidence: PMID 14579113, 11076396
   MetaNetX MNXR106199 Closed in the default model.

1409. MAR01311
   prostaglandin H2 [cytosol] <-> prostaglandin H2 [endoplasmic reticulum]

1410. MAR06209
   HCO3- [cytosol] + prostaglandin H2 [extracellular] + S-glutathionyl-2-4-dinitrobenzene [cytosol] -> HCO3- [extracellular] + prostaglandin H2 [cytosol] + S-glutathionyl-2-4-dinitrobenzene [extracellular]
   Genes: SLCO1B1
   Evidence: PMID 14579113, 11076396
   MetaNetX MNXR106200 Closed in the default model.

1411. MAR06210
   HCO3- [cytosol] + prostaglandin H2 [extracellular] + S-glutathionyl-ethacrynic acid [cytosol] -> HCO3- [extracellular] + prostaglandin H2 [cytosol] + S-glutathionyl-ethacrynic acid [extracellular]
   Genes: SLCO1B1
   Evidence: PMID 14579113, 11076396
   MetaNetX MNXR106201 Closed in the default model.

1412. MAR08936
   HCO3- [cytosol] + prostaglandin H2 [extracellular] -> HCO3- [extracellular] + prostaglandin H2 [cytosol]
   Genes: SLCO2A1
   MetaNetX MNXR103205 Closed in the default model.

1413. MAR06240
   GSH [cytosol] + HCO3- [cytosol] + prostaglandin I2 [extracellular] -> GSH [extracellular] + HCO3- [extracellular] + prostaglandin I2 [cytosol]
   Genes: SLCO2A1
   Evidence: PMID 11076394, 11076396, 14579113
   MetaNetX MNXR106232 Closed in the default model.

1414. MAR06274
   prostaglandin I2 [cytosol] -> prostaglandin I2 [extracellular]
   Genes: SLC22A10
   Evidence: PMID 12883891, 12856180, 11023036, 1554704, 18021224, 4553030, 793184, 8725559, 8781017, 12739169
   MetaNetX MNXR103207 Closed in the default model.

1415. MAR06211
   glutathionyl-leukotriene C4 [cytosol] + HCO3- [cytosol] + prostaglandin I2 [extracellular] -> glutathionyl-leukotriene C4 [extracellular] + HCO3- [extracellular] + prostaglandin I2 [cytosol]
   Genes: SLCO1B1
   Evidence: PMID 14579113, 11076396
   MetaNetX MNXR106202 Closed in the default model.

1416. MAR01309
   prostaglandin I2 [cytosol] -> prostaglandin I2 [endoplasmic reticulum] Closed in the default model.

1417. Formation of Prostaglandin I2
   prostaglandin I2 -> 15-Keto-Prostaglandin F2A  (cytosol)
   Evidence: PMID 21962087 Closed in the default model.

1418. MAR06212
   HCO3- [cytosol] + prostaglandin I2 [extracellular] + S-glutathionyl-2-4-dinitrobenzene [cytosol] -> HCO3- [extracellular] + prostaglandin I2 [cytosol] + S-glutathionyl-2-4-dinitrobenzene [extracellular]
   Genes: SLCO1B1
   Evidence: PMID 14579113, 11076396
   MetaNetX MNXR106203 Closed in the default model.

1419. MAR06213
   HCO3- [cytosol] + prostaglandin I2 [extracellular] + S-glutathionyl-ethacrynic acid [cytosol] -> HCO3- [extracellular] + prostaglandin I2 [cytosol] + S-glutathionyl-ethacrynic acid [extracellular]
   Genes: SLCO1B1
   Evidence: PMID 14579113, 11076396
   MetaNetX MNXR106204 Closed in the default model.

1420. MAR08937
   HCO3- [cytosol] + prostaglandin I2 [extracellular] -> HCO3- [extracellular] + prostaglandin I2 [cytosol]
   MetaNetX MNXR103206 Closed in the default model.

1421. MAR04940
   GSH [cytosol] + Pi [mitochondria] -> GSH [mitochondria] + Pi [cytosol]
   Genes: SLC25A10
   Evidence: PMID 15845418, 16600197, 9639574
   MetaNetX MNXR105402 Closed in the default model.

1422. MAR09014
   GSH [cytosol] -> GSH [peroxisome]

1423. MAR01035
   GSH [cytosol] <-> GSH [endoplasmic reticulum]
   MetaNetX MNXR100449

1424. Utilized Transport, EC 1.8.1.9
   GSH [cytosol] -> GSH [extracellular]
   Evidence: PMID 15845416
   MetaNetX MNXR100449 Closed in the default model.

1425. Resistance-Nodulation-Cell Division (Rnd) Tcdb:2.A.60.1.2
   GSH [cytosol] + HCO3- [cytosol] + 10-HETE [extracellular] -> 10-HETE [cytosol] + GSH [extracellular] + HCO3- [extracellular]
   Genes: SLCO2A1
   Evidence: PMID 11076394, 11076396, 14579113
   MetaNetX MNXR106212 Closed in the default model.

1426. Transport of W-Hydroxyl Arachidonic Acid, Active Transport
   10-HETE [cytosol] + ATP [cytosol] + H2O [cytosol] -> ADP [cytosol] + H+ [cytosol] + Pi [cytosol] + 10-HETE [extracellular]
   Evidence: PMID 24653705, 9831619, 5555776, 23104810 Closed in the default model.

1427. Resistance-Nodulation-Cell Division (Rnd) Tcdb:2.A.60.1.5
   glutathionyl-leukotriene C4 [cytosol] + HCO3- [cytosol] + 10-HETE [extracellular] -> 10-HETE [cytosol] + glutathionyl-leukotriene C4 [extracellular] + HCO3- [extracellular]
   Genes: SLCO1B1
   Evidence: PMID 11076396, 14579113
   MetaNetX MNXR106133 Closed in the default model.

1428. Transport of W-Hydroxyl Arachidonic Acid, Diffusion
   10-HETE [cytosol] -> 10-HETE [extracellular] Closed in the default model.

1429. Resistance-Nodulation-Cell Division (Rnd) Tcdb:2.A.60.1.5
   HCO3- [cytosol] + S-glutathionyl-2-4-dinitrobenzene [cytosol] + 10-HETE [extracellular] -> 10-HETE [cytosol] + HCO3- [extracellular] + S-glutathionyl-2-4-dinitrobenzene [extracellular]
   Genes: SLCO1B1
   Evidence: PMID 11076396, 14579113
   MetaNetX MNXR106134 Closed in the default model.

Subsystem: Transport reactions